agita_genomic (mishakula-group/Dechloromonas_agitata_GSM): glycogen biosynthesis I (from ADP-D-Glucose)
Organism: an organism or community that the file does not name
10 reactions and 4 genes.

1. ATP:alpha-D-glucose-1-phosphate adenylyltransferase, EC 2.7.7.27
   ATP-c0 + Glucose-1-phosphate-c0 <-> PPi-c0 + ADPglucose-c0  (cytosol)
   Genes: NZ_KI912532_1_1513454_1512243
   KEGG R00948; MetaNetX MNXR100243

2. glycogen synthase (ADPGlc), EC 2.4.1.21
   ADPglucose-c0 + glycogen(n-1) -> ADP-c0 + Glycogen-c0  (cytosol)
   Genes: NZ_KI912532_1_1504434_1502980

3. 1,4-alpha-glucan branching enzyme, EC 2.4.1.18
   Amylose <-> Glycogen-c0  (cytosol)
   Genes: NZ_KI912532_1_1513620_1515455

4. alpha-D-Glucose 1-phosphate 1,6-phosphomutase, EC 5.4.2.2, 2.7.5.1
   Glucose-1-phosphate-c0 <-> D-glucose-6-phosphate-c0  (cytosol)
   Genes: NZ_KI912532_1_3613398_3614762
   KEGG R08639; MetaNetX MNXR102548

5. D-Ribose 1,5-phosphomutase, EC 5.4.2.2, 2.7.5.1
   Ribose 1-phosphate-c0 <-> ribose-5-phosphate  (cytosol)
   Genes: NZ_KI912532_1_3613398_3614762
   MetaNetX MNXR106810

6. alpha-D-Hexose 1-phosphate 1,6-phosphomutase, EC 5.4.2.2, 2.7.5.1
   alpha-D-Hexose 1-phosphate <-> alpha-D-Hexose 6-phosphate  (cytosol)
   Genes: NZ_KI912532_1_3613398_3614762
   KEGG R03319; MetaNetX MNXR108091

7. 1,4-alpha-glucan branching enzyme (glycogen -> bglycogen), EC 2.4.1.18
   branching glycogen-c0 -> Glycogen-c0  (cytosol)
   Genes: NZ_KI912532_1_1513620_1515455

8. alpha-D-glucose 1,6-phosphomutase, EC 5.4.2.2, 2.7.5.1
   Glucose-1-phosphate-c0 <-> beta-D-Glucose 6-phosphate-c0  (cytosol)
   Genes: NZ_KI912532_1_3613398_3614762

9. D-Ribose 1,5-phosphomutase, EC 5.4.2.2, 2.7.5.1
   Ribose 1-phosphate-c0 <-> alpha-D-Ribose 5-phosphate-c0  (cytosol)
   Genes: NZ_KI912532_1_3613398_3614762

10. rxn90051_c0, EC 2.4.1.21
   H2O-c0 + 4 ATP-c0 + 4 Glucose-1-phosphate-c0 -> 4 PPi-c0 + 4 ADP-c0 + glycogen(n-1)  (cytosol)
   Genes: NZ_KI912532_1_1504434_1502980